Pseudomonas_E_iridis_S37_bc32__testmultiplegenomes_RAST_fbamodel_SEED_model (TheMEMOLab/SalmonMicrobialGenomeAtlas_SMGA): Nicotinate and nicotinamide metabolism
Organism: an organism or community that the file does not name
16 reactions and 20 genes.
The model file names no subsystems; reactions are grouped by the subsystem or pathway that their identifiers have in BiGG, VMH, KEGG or MetaCyc, so a group may be only a fragment of its pathway.

- NAD + NADPH => NADH + NADP in the cytosol_0. NADPH:NAD+ oxidoreductase (B-specific) (EC 1.6.1.1, 1.6.1.2, 1.6.1.3), encoded by Pseudomonas_E_iridis_S37_bc32__testmultiplegenomes.RAST.CDS.4801 or Pseudomonas_E_iridis_S37_bc32__testmultiplegenomes.RAST.CDS.1103 or Pseudomonas_E_iridis_S37_bc32__testmultiplegenomes.RAST.CDS.4800 or Pseudomonas_E_iridis_S37_bc32__testmultiplegenomes.RAST.CDS.4802.
- ATP + NAD <=> NADP + ADP + H+ in the cytosol_0. ATP:NAD+ 2'-phosphotransferase (EC 2.7.1.23), encoded by Pseudomonas_E_iridis_S37_bc32__testmultiplegenomes.RAST.CDS.2511.
- H2O + Nicotinamide => NH3 + Niacin in the cytosol_0. Nicotinamide amidohydrolase (EC 3.5.1.19, 3.5.1.4), encoded by Pseudomonas_E_iridis_S37_bc32__testmultiplegenomes.RAST.CDS.1896.
- H2O + ATP + PRPP + Niacin => ADP + Phosphate + PPi + H+ + Nicotinate ribonucleotide in the cytosol_0. nicotinic acid mononucleotide pyrophosphorylase (EC 2.4.2.11, 6.3.4.21), encoded by Pseudomonas_E_iridis_S37_bc32__testmultiplegenomes.RAST.CDS.4368.
- H2O + Nicotinate ribonucleotide => Phosphate + Nicotinate D-ribonucleoside in the cytosol_0. Nicotinate D-ribonucleotide phosphohydrolase (EC 3.1.3.5), encoded by Pseudomonas_E_iridis_S37_bc32__testmultiplegenomes.RAST.CDS.3776 or Pseudomonas_E_iridis_S37_bc32__testmultiplegenomes.RAST.CDS.968 or (Pseudomonas_E_iridis_S37_bc32__testmultiplegenomes.RAST.CDS.1650 or Pseudomonas_E_iridis_S37_bc32__testmultiplegenomes.RAST.CDS.5266 or Pseudomonas_E_iridis_S37_bc32__testmultiplegenomes.RAST.CDS.3776).
- H2O + Nicotinamide ribonucleotide <=> NH3 + Nicotinate ribonucleotide in the cytosol_0. Nicotinamide-D-ribonucleotide amidohydrolase (EC 3.5.1.42), encoded by Pseudomonas_E_iridis_S37_bc32__testmultiplegenomes.RAST.CDS.3731.
- ATP + Nicotinate ribonucleotide <=> PPi + Deamido-NAD in the cytosol_0. ATP:nicotinamide-nucleotide adenylyltransferase (EC 2.7.7.1, 2.7.7.18), encoded by Pseudomonas_E_iridis_S37_bc32__testmultiplegenomes.RAST.CDS.5755.
- ATP + NH3 + Deamido-NAD => NAD + PPi + AMP + 2 H+ in the cytosol_0. deamido NAD plus ammonia ligase AMP forming (EC 6.3.1.5, 6.3.5.1), encoded by Pseudomonas_E_iridis_S37_bc32__testmultiplegenomes.RAST.CDS.4369.
- PPi + Nicotinate ribonucleotide <=> PRPP + Niacin in the cytosol_0. Nicotinate D ribonucleotide diphosphate phosphoribosyltransferase (EC 2.4.2.11), encoded by Pseudomonas_E_iridis_S37_bc32__testmultiplegenomes.RAST.CDS.4368.
- H+ + PRPP + Quinolinate => CO2 + PPi + Nicotinate ribonucleotide in the cytosol_0. Nicotinate nucleotide pyrophosphate phosphoribosyltransferase carboxylating (EC 2.4.2.19), encoded by Pseudomonas_E_iridis_S37_bc32__testmultiplegenomes.RAST.CDS.4138.
- H2O + NAD => AMP + 2 H+ + Nicotinamide ribonucleotide in the cytosol_0. NAD+ phosphohydrolase (EC 3.6.1.22, 3.6.1.9), encoded by Pseudomonas_E_iridis_S37_bc32__testmultiplegenomes.RAST.CDS.2163.
- H2O + Nicotinamide ribonucleotide => Phosphate + N-Ribosylnicotinamide in the cytosol_0. Nicotinamide ribonucleotide phosphohydrolase (EC 3.1.3.5), encoded by Pseudomonas_E_iridis_S37_bc32__testmultiplegenomes.RAST.CDS.968 or Pseudomonas_E_iridis_S37_bc32__testmultiplegenomes.RAST.CDS.3776.
- ATP + N-Ribosylnicotinamide => ADP + H+ + Nicotinamide ribonucleotide in the cytosol_0. ATP:N-ribosylnicotinamide 5'-phosphotransferase (EC 2.7.1.22), encoded by Pseudomonas_E_iridis_S37_bc32__testmultiplegenomes.RAST.CDS.2182.
- ATP + Nicotinamide ribonucleotide => NAD + PPi in the cytosol_0. ATP:nicotinamide-nucleotide adenylyltransferase (EC 2.7.7.1, 2.7.7.18), encoded by Pseudomonas_E_iridis_S37_bc32__testmultiplegenomes.RAST.CDS.5755.
- O2 + L-Aspartate => H2O2 + H+ + Iminoaspartate in the cytosol_0. L aspartate oxygen oxidoreductase (EC 1.4.3.16), encoded by Pseudomonas_E_iridis_S37_bc32__testmultiplegenomes.RAST.CDS.3568 or Pseudomonas_E_iridis_S37_bc32__testmultiplegenomes.RAST.CDS.3562.
- Glycerone-phosphate + Iminoaspartate => 2 H2O + Phosphate + Quinolinate in the cytosol_0. glycerone phosphate iminosuccinate alkyltransferase cyclizing (EC 2.5.1.72), encoded by Pseudomonas_E_iridis_S37_bc32__testmultiplegenomes.RAST.CDS.558.

Genes: Pseudomonas_E_iridis_S37_bc32__testmultiplegenomes.RAST.CDS.4801, Pseudomonas_E_iridis_S37_bc32__testmultiplegenomes.RAST.CDS.1103, Pseudomonas_E_iridis_S37_bc32__testmultiplegenomes.RAST.CDS.4800, Pseudomonas_E_iridis_S37_bc32__testmultiplegenomes.RAST.CDS.4802, Pseudomonas_E_iridis_S37_bc32__testmultiplegenomes.RAST.CDS.2511, Pseudomonas_E_iridis_S37_bc32__testmultiplegenomes.RAST.CDS.558, Pseudomonas_E_iridis_S37_bc32__testmultiplegenomes.RAST.CDS.3776, Pseudomonas_E_iridis_S37_bc32__testmultiplegenomes.RAST.CDS.968, Pseudomonas_E_iridis_S37_bc32__testmultiplegenomes.RAST.CDS.1650, Pseudomonas_E_iridis_S37_bc32__testmultiplegenomes.RAST.CDS.5266, Pseudomonas_E_iridis_S37_bc32__testmultiplegenomes.RAST.CDS.3731, Pseudomonas_E_iridis_S37_bc32__testmultiplegenomes.RAST.CDS.4138, Pseudomonas_E_iridis_S37_bc32__testmultiplegenomes.RAST.CDS.1896, Pseudomonas_E_iridis_S37_bc32__testmultiplegenomes.RAST.CDS.5755, Pseudomonas_E_iridis_S37_bc32__testmultiplegenomes.RAST.CDS.4368, Pseudomonas_E_iridis_S37_bc32__testmultiplegenomes.RAST.CDS.2163, Pseudomonas_E_iridis_S37_bc32__testmultiplegenomes.RAST.CDS.2182, Pseudomonas_E_iridis_S37_bc32__testmultiplegenomes.RAST.CDS.3568, Pseudomonas_E_iridis_S37_bc32__testmultiplegenomes.RAST.CDS.3562, Pseudomonas_E_iridis_S37_bc32__testmultiplegenomes.RAST.CDS.4369